Path2Models BMID000000141319: Phenylalanine, tyrosine and tryptophan biosynthesis
Organism: Staphylococcus aureus (strain Newman)
29 reactions and 19 genes.
The model assigns no subsystems; reactions are grouped by the KEGG pathway of their KEGG reaction, so a group may be only a fragment of its pathway. Arrows are two-way because the pipeline did not curate directions.

1. L-serine hydro-lyase [adding 1-C-(indol-3-yl)glycerol 3-phosphate; L-tryptophan and glyceraldehyde-3-phosphate-forming], EC 4.2.1.20
   H2O + D-glyceraldehyde 3-phosphate + L-tryptophan zwitterion ⇌ L-serine + (1S,2R)-1-C-(indol-3-yl)glycerol 3-phosphate(2-)  (intracellular)
   Genes: NWMN_1284 or NWMN_1285

2. (1S,2R)-1-C-(indol-3-yl)glycerol 3-phosphate D-glyceraldehyde-3-phosphate-lyase, EC 4.1.2.8, 4.2.1.20
   indole + D-glyceraldehyde 3-phosphate ⇌ (1S,2R)-1-C-(indol-3-yl)glycerol 3-phosphate(2-)  (intracellular)
   Genes: NWMN_1285

3. 1-(2-Carboxyphenylamino)-1-deoxy-D-ribulose-5-phosphate carboxy-lyase(cyclizing), EC 4.1.1.48
   H(+) + 1-(2-carboxylatophenylamino)-1-deoxy-D-ribulose 5-phosphate(3-) ⇌ CO(2) + H2O + (1S,2R)-1-C-(indol-3-yl)glycerol 3-phosphate(2-)  (intracellular)
   Genes: NWMN_1282

4. prephenate hydro-lyase (decarboxylating; phenylpyruvate-forming), EC 1.3.1.12, 4.2.1.51, 4.2.1.91
   H(+) + prephenate ⇌ CO(2) + H2O + keto-phenylpyruvate  (intracellular)
   Genes: NWMN_1853

5. L-arogenate hydro-lyase (decarboxylating; L-phenylalanine-forming), EC 4.2.1.51, 4.2.1.91
   H(+) + L-arogenate(1-) ⇌ CO(2) + H2O + L-phenylalanine  (intracellular)
   Genes: NWMN_1853

6. Prephenate:NAD+ oxidoreductase(decarboxylating), EC 1.3.1.12, 1.3.1.43, 1.3.1.52
   prephenate + NAD(+) ⇌ NADH(2-) + CO(2) + 3-(4-hydroxyphenyl)pyruvate  (intracellular)
   Genes: NWMN_1277

7. L-tyrosine:2-oxoglutarate aminotransferase, EC 2.6.1.1, 2.6.1.5, 2.6.1.57, 2.6.1.9
   2-oxoglutarate + L-tyrosine zwitterion ⇌ 3-(4-hydroxyphenyl)pyruvate + L-glutamate  (intracellular)
   Genes: NWMN_0692 or NWMN_2575

8. Prephenate:NADP+ oxidoreductase(decarboxylating), EC 1.3.1.13, 1.3.1.43
   CO(2) + 3-(4-hydroxyphenyl)pyruvate + NADPH ⇌ NADP(+) + prephenate  (intracellular)
   Genes: NWMN_1277

9. Shikimate:NADP+ 3-oxidoreductase, EC 1.1.1.25, 1.1.1.282
   H(+) + NADPH + 3-Dehydroshikimate ⇌ NADP(+) + shikimate  (intracellular)
   Genes: NWMN_1498

10. ATP:shikimate 3-phosphotransferase, EC 2.7.1.71
   H(+) + 3-phosphoshikimate + ADP ⇌ ATP + shikimate  (intracellular)
   Genes: NWMN_1442

11. Shikimate:pyrroloquinoline-quinone 3-oxidoreductase, EC 1.1.5.8, 1.1.99.25
   3-Dehydroshikimate + pyrroloquinoline quinol(3-) ⇌ pyrroloquinoline quinone + shikimate  (intracellular)
   Genes: NWMN_1498

12. shikimate:NAD+ 3-oxidoreductase, EC 1.1.1.-, 1.1.1.25, 1.1.1.282
   H(+) + NADH(2-) + 3-Dehydroshikimate ⇌ shikimate + NAD(+)  (intracellular)
   Genes: NWMN_1498

13. L-phenylalanine:NAD+ oxidoreductase (deaminating), EC 1.4.1.20, 1.4.1.9
   H2O + NAD(+) + L-phenylalanine ⇌ H(+) + NADH(2-) + NH4(+) + keto-phenylpyruvate  (intracellular)
   Genes: NWMN_0692 or NWMN_2575

14. chorismate pyruvate-lyase (amino-accepting; anthranilate-forming), EC 4.1.3.27
   H(+) + anthranilate + H2O + pyruvate ⇌ NH4(+) + chorismate(2-)  (intracellular)
   Genes: NWMN_1279 or NWMN_1280

15. 5-O-(1-Carboxyvinyl)-3-phosphoshikimate phosphate-lyase (chorismate-forming), EC 4.2.3.5
   chorismate(2-) + phosphate ⇌ 5-O-(1-carboxylatovinyl)-3-phosphonatoshikimate  (intracellular)
   Genes: NWMN_1377

16. Phosphoenolpyruvate:3-phosphoshikimate 5-O-(1-carboxyvinyl)-transferase, EC 2.5.1.19
   3-phosphoshikimate + phosphoenolpyruvate ⇌ 5-O-(1-carboxylatovinyl)-3-phosphonatoshikimate + phosphate  (intracellular)
   Genes: NWMN_1375

17. Chorismate pyruvate-lyase (amino-accepting), EC 4.1.3.27
   H(+) + anthranilate + pyruvate + L-glutamate ⇌ chorismate(2-) + L-glutamine zwitterion  (intracellular)
   Genes: NWMN_1279 or NWMN_1280

18. Chorismate pyruvatemutase, EC 5.4.99.5
   chorismate(2-) ⇌ prephenate  (intracellular)
   Genes: NWMN_1545 or NWMN_1630

19. L-Phenylalanine:oxygen oxidoreductase (deaminating), EC 1.4.3.2
   H2O + dioxygen + L-phenylalanine ⇌ NH4(+) + keto-phenylpyruvate + hydrogen peroxide  (intracellular)
   Genes: NWMN_0692 or NWMN_2575

20. L-Tyrosine:oxygen oxidoreductase (deaminating), EC 1.4.3.2
   H(+) + H2O + dioxygen + L-tyrosine zwitterion ⇌ H(+) + NH4(+) + 3-(4-hydroxyphenyl)pyruvate + hydrogen peroxide  (intracellular)
   Genes: NWMN_0692 or NWMN_2575

21. L-tyrosine:pyruvate aminotransferase, EC 2.6.1.58
   pyruvate + L-tyrosine zwitterion ⇌ 3-(4-hydroxyphenyl)pyruvate + L-alanine zwitterion  (intracellular)
   Genes: NWMN_0692 or NWMN_2575

22. L-phenylalanine:pyruvate aminotransferase, EC 2.6.1.58
   pyruvate + L-phenylalanine ⇌ keto-phenylpyruvate + L-alanine zwitterion  (intracellular)
   Genes: NWMN_0692 or NWMN_2575

23. L-Phenylalanine:2-oxoglutarate aminotransferase, EC 2.6.1.1, 2.6.1.24, 2.6.1.42, 2.6.1.5, 2.6.1.57, 2.6.1.58, 2.6.1.60, 2.6.1.7, 2.6.1.9
   2-oxoglutarate + L-phenylalanine ⇌ keto-phenylpyruvate + L-glutamate  (intracellular)
   Genes: NWMN_0692 or NWMN_2575

24. L-serine hydro-lyase (adding indole; L-tryptophan-forming), EC 4.2.1.122, 4.2.1.20
   H2O + L-tryptophan zwitterion ⇌ indole + L-serine  (intracellular)
   Genes: NWMN_1284 or NWMN_1285

25. Phosphoenolpyruvate:D-erythrose-4-phosphate C-(1-carboxyvinyl)transferase (phosphate hydrolysing, 2-carboxy-2-oxoethyl-forming), EC 2.5.1.54, 4.1.2.15
   H2O + D-erythrose 4-phosphate(2-) + phosphoenolpyruvate ⇌ 7-phospho-2-dehydro-3-deoxy-D-arabino-heptonate + phosphate  (intracellular)
   Genes: NWMN_1630

26. 2-Dehydro-3-deoxy-D-arabino-heptonate 7-phosphate phosphate-lyase (cyclyzing), EC 4.2.3.4, 4.6.1.3
   (-)-3-dehydroquinate + phosphate ⇌ 7-phospho-2-dehydro-3-deoxy-D-arabino-heptonate  (intracellular)
   Genes: NWMN_1376

27. N-(5-Phospho-D-ribosyl)anthranilate:pyrophosphate phosphoribosyl-transferase, EC 2.4.2.18
   anthranilate + 5-phosphoribosyl diphosphate ⇌ diphosphate(3-) + N-(5-phosphonato-beta-D-ribosyl)anthranilate  (intracellular)
   Genes: NWMN_1281

28. N-(5-Phospho-beta-D-ribosyl)anthranilate ketol-isomerase, EC 5.3.1.24
   N-(5-phosphonato-beta-D-ribosyl)anthranilate ⇌ 1-(2-carboxylatophenylamino)-1-deoxy-D-ribulose 5-phosphate(3-)  (intracellular)
   Genes: NWMN_1283

29. 3-Dehydroquinate hydro-lyase, EC 4.2.1.10
   H2O + 3-Dehydroshikimate ⇌ (-)-3-dehydroquinate  (intracellular)
   Genes: NWMN_0772